# Cardiolipin Biosynthesis CL(10:0/a-17:0/20:0/23:0) (PW181635)

Organism: Homo sapiens
Category: Metabolic

## Description
Cardiolipin (CL) is an important component of the inner mitochondrial membrane where it constitutes about 20% of the total lipid composition. It is essential for the optimal function of numerous enzymes that are involved in mitochondrial energy metabolism (Wikipedia). Cardiolipin biosynthesis occurs mainly in the mitochondria, but there also exists an alternative synthesis route for CDP-diacylglycerol that takes place in the endoplasmic reticulum. This second route may supplement this pathway. All membrane-localized enzymes are coloured dark green in the image. First, dihydroxyacetone phosphate (or glycerone phosphate) from glycolysis is used by the cytosolic enzyme glycerol-3-phosphate dehydrogenase [NAD(+)] to synthesize sn-glycerol 3-phosphate. Second, the mitochondrial outer membrane enzyme glycerol-3-phosphate acyltransferase esterifies an acyl-group to the sn-1 position of sn-glycerol 3-phosphate to form 1-acyl-sn-glycerol 3-phosphate (lysophosphatidic acid or LPA). Third, the enzyme 1-acyl-sn-glycerol-3-phosphate acyltransferase converts LPA into phosphatidic acid (PA or 1,2-diacyl-sn-glycerol 3-phosphate) by esterifying an acyl-group to the sn-2 position of the glycerol backbone. PA is then transferred to the inner mitochondrial membrane to continue cardiolipin synthesis. Fourth, magnesium-dependent phosphatidate cytidylyltransferase catalyzes the conversion of PA into CDP-diacylglycerol. Fifth, CDP-diacylglycerol--glycerol-3-phosphate 3-phosphatidyltransferase synthesizes phosphatidylglycerophosphate (PGP). Sixth, phosphatidylglycerophosphatase and protein-tyrosine phosphatase dephosphorylates PGP to form phosphatidylglycerol (PG). Last, cardiolipin synthase catalyzes the synthesis of cardiolipin by transferring a phosphatidyl group from a second CDP-diacylglycerol to PG. It requires a divalent metal cation cofactor.

## References
PMID 16678169, PMID 21173190, PMID 22409430, PMID 16460752